KBase model GCF_000007845.1: Nicotinate and nicotinamide metabolism
Organism: Bacillus anthracis str. Ames
12 reactions and 14 genes.
The model file names no subsystems; reactions are grouped by the subsystem or pathway that their identifiers have in BiGG, VMH, KEGG or MetaCyc, so a group may be only a fragment of its pathway.

- H2O + Nicotinamide ribonucleotide => Phosphate + N-Ribosylnicotinamide in the cytosol. Nicotinamide ribonucleotide phosphohydrolase (EC 3.1.3.5), encoded by BA_3162 and BA_4322.
- Phosphate + N-Ribosylnicotinamide <=> H+ + Nicotinamide + Ribose 1-phosphate in the cytosol. N-Ribosylnicotinamide:orthophosphate ribosyltransferase (EC 2.4.2.1), encoded by (BA_4308 and BA_1483 and BA_5165) or BA_4308.
- H2O + Nicotinamide => NH3 + Niacin in the cytosol. Nicotinamide amidohydrolase (EC 3.5.1.19, 3.5.1.4), encoded by BA_0016.
- Phosphate + Nicotinate D-ribonucleoside <=> H+ + Niacin + Ribose 1-phosphate in the cytosol. Nicotinate D-ribonucleoside:orthophosphate ribosyltransferase (EC 2.4.2.1), encoded by BA_4308 and BA_1483 and BA_5165.
- PPi + Nicotinate ribonucleotide <=> PRPP + Niacin in the cytosol. Nicotinate D-ribonucleotide:diphosphate phosphoribosyltransferase (EC 2.4.2.11), encoded by BA_0596 and BA_4939.
- H+ + PRPP + Quinolinate => CO2 + PPi + Nicotinate ribonucleotide in the cytosol. Nicotinate-nucleotide:pyrophosphate phosphoribosyltransferase (carboxylating) (EC 2.4.2.19), encoded by BA_4661.
- H2O + Nicotinate ribonucleotide => Phosphate + Nicotinate D-ribonucleoside in the cytosol. Nicotinate D-ribonucleotide phosphohydrolase (EC 3.1.3.5), encoded by BA_3162 and BA_4322.
- ATP + Nicotinate ribonucleotide <=> PPi + Deamido-NAD in the cytosol. ATP:nicotinamide-nucleotide adenylyltransferase (EC 2.7.7.1, 2.7.7.18), encoded by BA_4558.
- ATP + NH3 + Deamido-NAD => NAD + PPi + AMP + 2 H+ in the cytosol. deamido-NAD+:ammonia ligase (AMP-forming) (EC 6.3.1.5, 6.3.5.1), encoded by BA_1998.
- ATP + NAD <=> NADP + ADP + H+ in the cytosol. ATP:NAD+ 2'-phosphotransferase (EC 2.7.1.23), encoded by BA_1213.
- O2 + L-Aspartate => H2O2 + H+ + Iminoaspartate in the cytosol. L-aspartate:oxygen oxidoreductase (EC 1.4.3.16), encoded by BA_4662.
- Glycerone-phosphate + Iminoaspartate => 2 H2O + Phosphate + Quinolinate in the cytosol. glycerone phosphate:iminosuccinate alkyltransferase (cyclizing) (EC 2.5.1.72), encoded by BA_4660.

Genes: BA_4660, BA_3162, BA_4322, BA_4661, BA_0016, BA_4558, BA_4308, BA_1483, BA_5165, BA_0596, BA_4939, BA_1213, BA_4662, BA_1998